One subsystem of K.pneumoniae_KPPR1 (kelwyres/Bactabolize), a genome-scale metabolic model of Klebsiella pneumoniae: 10 reactions and 12 genes.
The model file names no subsystems; reactions are grouped by the subsystem or pathway that their identifiers have in BiGG, VMH, KEGG or MetaCyc, so a group may be only a fragment of its pathway.

1. Glucose 6-phosphate dehydrogenase, EC 1.1.1.363, 1.1.1.49
   D-Glucose 6-phosphate + NADP+ <=> 6-phospho-D-glucono-1,5-lactone + H+ + NADPH  (cytosol)
   Genes: zwf

2. 6-phosphogluconolactonase, EC 3.1.1.31
   6-phospho-D-glucono-1,5-lactone + H2O => 6-Phospho-D-gluconate + H+  (cytosol)
   Genes: ybhE

3. 6-phosphogluconate dehydratase, EC 4.2.1.12
   6-Phospho-D-gluconate => 2-Dehydro-3-deoxy-D-gluconate 6-phosphate + H2O  (cytosol)
   Genes: edd

4. 2-dehydro-3-deoxy-phosphogluconate aldolase, EC 4.1.2.14, 4.1.2.55
   2-Dehydro-3-deoxy-D-gluconate 6-phosphate => Glyceraldehyde 3-phosphate + Pyruvate  (cytosol)
   Genes: eda

5. Transaldolase, EC 2.2.1.2
   Glyceraldehyde 3-phosphate + Sedoheptulose 7-phosphate <=> D-Erythrose 4-phosphate + D-Fructose 6-phosphate  (cytosol)
   Genes: talA or talA or talB

6. Transketolase, EC 2.2.1.1
   D-Erythrose 4-phosphate + D-Xylulose 5-phosphate <=> D-Fructose 6-phosphate + Glyceraldehyde 3-phosphate  (cytosol)
   Genes: tktB or tktA or tktA

7. Transketolase, EC 2.2.1.1
   Alpha-D-Ribose 5-phosphate + D-Xylulose 5-phosphate <=> Glyceraldehyde 3-phosphate + Sedoheptulose 7-phosphate  (cytosol)
   Genes: tktA or tktA or tktB

8. Phosphogluconate dehydrogenase, EC 1.1.1.351, 1.1.1.44
   6-Phospho-D-gluconate + NADP+ => CO2 + NADPH + D-Ribulose 5-phosphate  (cytosol)
   Genes: gnd

9. Ribulose 5-phosphate 3-epimerase, EC 5.1.3.1
   D-Ribulose 5-phosphate <=> D-Xylulose 5-phosphate  (cytosol)
   Genes: rpe

10. Ribose-5-phosphate isomerase, EC 5.3.1.6
   Alpha-D-Ribose 5-phosphate <=> D-Ribulose 5-phosphate  (cytosol)
   Genes: VK055_1338 or rpiA

Subsystem: Pentose phosphate pathway